One subsystem of Path2Models BMID000000140748, a genome-scale metabolic model of Burkholderia pseudomallei MSHR346: 16 reactions and 28 genes.
The model assigns no subsystems; reactions are grouped by the KEGG pathway of their KEGG reaction, so a group may be only a fragment of its pathway. Arrows are two-way because the pipeline did not curate directions.

- CoA + acetoacetyl-CoA(4-) <=> 2 acetyl-CoA(4-) in the intracellular. Acetyl-CoA:acetyl-CoA C-acetyltransferase (EC 2.3.1.16, 2.3.1.9), encoded by GBP346_A0323 or GBP346_A2268 or GBP346_A2273 or GBP346_A2401 or GBP346_A4261.
- CoA + 3-oxopimeloyl-CoA(5-) <=> acetyl-CoA(4-) + glutaryl-CoA(5-) in the intracellular. R05586 (EC 2.3.1.-), encoded by GBP346_A3721.
- CoA + 3-oxoadipyl-CoA(5-) <=> acetyl-CoA(4-) + succinyl-CoA(5-) in the intracellular. Succinyl-CoA:acetyl-CoA C-acyltransferase (EC 2.3.1.-, 2.3.1.16, 2.3.1.174), encoded by GBP346_A0609.
- H(+) + NADH(2-) + acetyl-CoA(4-) <=> CoA + acetaldehyde + NAD(+) in the intracellular. acetaldehyde:NAD+ oxidoreductase (CoA-acetylating) (EC 1.2.1.10), encoded by MetaCyc_GHVQ_2249_MONOMER.
- 2-Hydroxymuconate semialdehyde + H2O + NAD(+) <=> H(+) + NADH(2-) + (3E)-2-oxohex-3-enedioate in the intracellular. 2-Hydroxymuconate semialdehyde:NAD+ 6-oxidoreductase (EC 1.2.1.-, 1.2.1.32, 1.2.1.85), encoded by MetaCyc_GHVQ_4237_MONOMER.
- H(+) + (3E)-2-oxohex-3-enedioate <=> CO(2) + 2-Hydroxy-2,4-pentadienoate in the intracellular. 4-Oxalocrotonate carboxy-lyase (EC 4.1.1.77), no gene assigned.
- H(+) + 2-(carboxylatomethyl)-5-oxo-2,5-dihydro-2-furoate(2-) <=> CO(2) + 5-oxo-4,5-dihydro-2-furylacetate in the intracellular. 4-Carboxymuconolactone carboxy-lyase (EC 4.1.1.44), encoded by GBP346_A2327 or MetaCyc_GHVQ_532_MONOMER or MetaCyc_GHVQ_1236_MONOMER or MetaCyc_GHVQ_2320_MONOMER.
- H2O + 5-oxo-4,5-dihydro-2-furylacetate <=> H(+) + 3-oxoadipate in the intracellular. 4-carboxymethylbut-3-en-4-olide enol-lactonohydrolase (EC 3.1.1.24), encoded by MetaCyc_GHVQ_4073_MONOMER.
- 3-oxoadipate + succinyl-CoA(5-) <=> 3-oxoadipyl-CoA(5-) + succinate(2-) in the intracellular. Succinyl-CoA:3-oxoadipate CoA-transferase (EC 2.8.3.6), encoded by GBP346_A0982 or GBP346_A0983.
- H(+) + maleylacetate + NADPH <=> NADP(+) + 3-oxoadipate in the intracellular. 3-oxoadipate:NADP+ oxidoreductase (EC 1.3.1.32), encoded by MetaCyc_GHVQ_963_MONOMER.
- H(+) + acetoacetyl-CoA(4-) + NADPH <=> (S)-3-hydroxybutanoyl-CoA(4-) + NADP(+) in the intracellular. (S)-3-Hydroxybutanoyl-CoA:NADP+ oxidoreductase (EC 1.1.1.157, 1.1.1.35), encoded by GBP346_A0608 or GBP346_A2403 or GBP346_A4262.
- H2O + crotonoyl-CoA(4-) <=> (S)-3-hydroxybutanoyl-CoA(4-) in the intracellular. (S)-3-Hydroxybutanoyl-CoA hydro-lyase (EC 4.2.1.-, 4.2.1.116, 4.2.1.17, 4.2.1.55), encoded by GBP346_A0347 or GBP346_A3718 or GBP346_A4262 or MetaCyc_GHVQ_347_MONOMER or MetaCyc_GHVQ_610_MONOMER or MetaCyc_GHVQ_1337_MONOMER.
- H(+) + trans-glutaconyl-CoA <=> CO(2) + crotonoyl-CoA(4-) in the intracellular. Glutaconyl-1-CoA carboxy-lyase (EC 1.3.8.6, 4.1.1.70), encoded by MetaCyc_GHVQ_3355_MONOMER.
- 2 H(+) + maleylacetate <=> dioxygen + benzene-1,2,4-triol in the intracellular. Benzene-1,2,4-triol:oxygen 1,2-oxidoreductase (decyclizing) (EC 1.13.11.37), encoded by GBP346_A0963 or MetaCyc_GHVQ_962_MONOMER.
- 2 H(+) + 3-carboxy-cis,cis-muconate(3-) <=> 3,4-dihydroxybenzoate + dioxygen in the intracellular. Protocatechuate:oxygen 3,4-oxidoreductase (decyclizing) (EC 1.13.11.3), no gene assigned.
- H(+) + 3-carboxy-cis,cis-muconate(3-) <=> 2-(carboxylatomethyl)-5-oxo-2,5-dihydro-2-furoate(2-) in the intracellular. 2-Carboxy-2,5-dihydro-5-oxofuran-2-acetate lyase (decyclizing) (EC 5.5.1.2), no gene assigned.

Subsystem: Benzoate degradation